One subsystem of 41202.12 (emmamglass/ProbioticsAndWomensHealth), a genome-scale metabolic model of Ewingella americana: 10 reactions and 19 genes.
The model file names no subsystems; reactions are grouped by the subsystem or pathway that their identifiers have in BiGG, VMH, KEGG or MetaCyc, so a group may be only a fragment of its pathway.
The model names genes by KEGG entries, such as arn:CGK93_10245. These are probably homologs, not this organism's own genes.

1. GTP 7,8-8,9-dihydrolase (diphosphate-forming), EC 3.5.4.25
   3 H2O + GTP -> 2,5-Diamino-6-(5'-phosphoribosylamino)-4-pyrimidineone + PPi + Formate + 3 H+  (cytosol)
   Genes: arn:CGK93_10245 or eame:GXP68_08975

2. 2,5-Diamino-6-hydroxy-4-(5-phosphoribosylamino)-pyrimidine 2-aminohydrolase, EC 3.5.4.26
   H2O + H+ + 2,5-Diamino-6-(5'-phosphoribosylamino)-4-pyrimidineone -> NH3 + 5-Amino-6--5-phosphoribosylaminouracil  (cytosol)
   Genes: eame:GXP68_04450

3. 5-Amino-6-(5-Phosphoribitylamino)Uracil:Nadp+ 1'-Oxidoreductase, EC 1.1.1.193
   NADP + 5-Amino-6--5-phosphoribitylaminouracil <-> 5-Amino-6--5-phosphoribosylaminouracil + NADPH + H+  (cytosol)
   Genes: mno:Mnod_6142 or eame:GXP68_04450

4. 5-amino-6-(5-phosphoribitylamino)uracil phosphatase, EC 3.1.3.-, 3.1.3.104
   5-Amino-6--5-phosphoribitylaminouracil + H2O -> Phosphate + 4--1-D-Ribitylamino-5-aminouracil  (cytosol)
   Genes: raq:Rahaq2_4886 or eame:GXP68_00605 or vhl:BME96_13595 or eame:GXP68_20260 or jeo:JMA_13940 or bco:Bcell_4192 or erm:EYR00_04730 or bacw:QR42_05375

5. 5-amino-6-(D-ribitylamino)uracil butanedionetransferase, EC 2.5.1.78
   4--1-D-Ribitylamino-5-aminouracil + 3-4-dihydroxy-2-butanone4-phosphate -> 6-7-Dimethyl-8--1-D-ribityllumazine + 2 H2O + Phosphate + H+  (cytosol)
   Genes: eame:GXP68_04455

6. 6,7-Dimethyl-8-(1-D-ribityl)lumazine:6,7-dimethyl-8-(1-D-ribityl), EC 2.5.1.9
   H+ + 2 6-7-Dimethyl-8--1-D-ribityllumazine -> Riboflavin + 4--1-D-Ribitylamino-5-aminouracil  (cytosol)
   Genes: eame:GXP68_08495

7. ATP:riboflavin 5'-phosphotransferase, EC 2.7.1.26
   ATP + Riboflavin <-> ADP + FMN  (cytosol)
   Genes: sbr:SY1_23010 or eame:GXP68_17690

8. Fmn Hydrolase, EC 3.1.3.-, 3.1.3.102, 3.1.3.2
   H2O + FMN -> Riboflavin + Phosphate + H+  (cytosol)
   Genes: eame:GXP68_14670 or raq:Rahaq2_4886 or eame:GXP68_02070 or eame:GXP68_00605 or eame:GXP68_20260 or erm:EYR00_04730

9. ATP:FMN adenylyltransferase, EC 2.7.7.2
   ATP + FMN -> PPi + FAD  (cytosol)
   Genes: sbr:SY1_23010 or eame:GXP68_17690

10. 3,4-Dihydroxy-2-butanone 4-phosphate synthase, EC 4.1.99.12
   D-Ribulose5-phosphate -> Formate + H+ + 3-4-dihydroxy-2-butanone4-phosphate  (cytosol)
   Genes: eame:GXP68_02210

Subsystem: Riboflavin metabolism